One subsystem of candida_albicans (mohammadmirhakkak/Candida-albicans-microbiome-interaction), a genome-scale metabolic model of Candida albicans: 8 reactions and 2 genes.
The model file names no subsystems; reactions are grouped by the subsystem or pathway that their identifiers have in BiGG, VMH, KEGG or MetaCyc, so a group may be only a fragment of its pathway.

reaction | equation | compartment | EC | gene rule | PMID
RXN-10106 | H2O + 2-Chloro-5-methyl-cis-dienelactone ⇌ 2-Chloro-5-methylmaleylacetate | cytosol | - | - | -
toluene-4-sulfonate,NADH:oxygen oxidoreductase (3,4-hydroxylating, sulfite-forming) | NADH + oxygen + 4-toluenesulfonate ⇌ NAD(+) + sulfite + 4-methylcatechol | cytosol | - | - | -
4-(hydroxymethyl)benzenesulfonate:NAD+ oxidoreductase | NAD(+) + 4-(Hydroxymethyl)benzenesulfonate ⇌ NADH + 4-sulfobenzaldehyde | cytosol | - | - | -
4-toluene-sulfonate monooxygenase | NADH + oxygen + 4-toluenesulfonate ⇌ H2O + NAD(+) + 4-(Hydroxymethyl)benzenesulfonate | cytosol | - | COQ6 [CAALFM_C103550CA] and CAALFM_C501290CA | -
4-Hydroxybenzaldehyde:NADP+ oxidoreductase | H2O + NADP(+) + 4-hydroxybenzaldehyde ⇌ NADPH + 4-hydroxybenzoate | cytosol | - | - | -
dienelactone hydrolase | H2O + 3-Chloro-2-methyldienelactone ⇌ 3-Chloro-2-methylmaleylacetate | cytosol | - | - | -
rxn03937 | H2O + toluene ⇌ 4-methylphenol | cytosol | - | - | -
(3S)-3-Hydroxyacyl-CoA:NAD+ oxidoreductase | NADH + benzoylsuccinyl-CoA → NAD(+) + 2-carboxymethyl-3-hydroxyphenylpropionyl-CoA | cytosol | - | - | -

Subsystem: Toluene degradation